SRR9220730.asm1 (Gibbons-Lab/2021_microbiome_course_data): Amino Acid Metabolism
Organism: an organism or community that the file does not name
40 reactions and 24 genes.
The model file names no subsystems; reactions are grouped by the subsystem or pathway that their identifiers have in BiGG, VMH, KEGG or MetaCyc, so a group may be only a fragment of its pathway.

- (S)-2-Acetolactate -> 2-Oxo-3-hydroxyisovalerate in the cytosol. 2-Acetolactate methylmutase, encoded by k141_46_9.
- (R)-2,3-Dihydroxy-3-methylbutanoate + NADP+ <-> 2-Oxo-3-hydroxyisovalerate + H+ + NADPH in the cytosol. (R)-2,3-Dihydroxy-3-methylbutanoate:NADP+ oxidoreductase, encoded by k141_46_9.
- 2 methylbutyraldehyde + H2O + NAD+ <-> 2 methyl butanoic acid + 2 H+ + NADH in the cytosol. 2 methylbutanal dehydrogenase acid forming, no gene assigned.
- (S)-2-Acetolactate + Thiamine diphosphate <-> Hydroxy ethyl Thiamin diphosphate + Pyruvate in the cytosol. Acetolactate synthase (EC 2.2.1.6), encoded by k141_25_132.
- O-Acetyl-L-serine + Reduced thioredoxin + Thiosulfate -> Acetate + L-Cysteine + Sulfite + Oxidized thioredoxin + H+ in the cytosol. O3-Acetyl-L-serine acetate-lyase (adding hydrogen sulfide), encoded by k141_58_163.
- 2-Oxoglutarate + L-Cysteine -> L-Glutamate + Mercaptopyruvate in the cytosol. Aspartate transaminase, encoded by k141_28_47.
- Ala L glu L + H2O <-> L-Alanine + L-Glutamate in the cytosol. Aminopeptidase, encoded by k141_71_38.
- L-Alanine + H2O + NAD+ -> H+ + NADH + Ammonium + Pyruvate in the cytosol. L-alanine dehydrogenase (EC 1.4.1.1), encoded by k141_69_13.
- Ala L asp L + H2O <-> L-Alanine + L-Aspartate in the cytosol. Aminopeptidase, encoded by k141_71_38.
- H2O + H+ + Met L ala L C8H16N2O3S <-> L-Alanine + L-Methionine in the cytosol. Aminopeptidase, encoded by k141_71_38.
- Gly asp L + H2O <-> L-Aspartate + Glycine in the cytosol. Aminopeptidase, encoded by k141_71_38.
- L-Aspartate + ATP + L-Citrulline -> AMP + N(omega)-(L-Arginino)succinate + Diphosphate + H+ in the cytosol. Argininosuccinate synthase, reversible, encoded by k141_58_65.
- Gly asn L + H2O <-> L-Asparagine + Glycine in the cytosol. Aminopeptidase, encoded by k141_71_38.
- Gly glu L + H2O <-> L-Glutamate + Glycine in the cytosol. Aminopeptidase, encoded by k141_71_38.
- N2-Acetyl-L-ornithine + L-Glutamate <-> N-Acetyl-L-glutamate + Ornithine in the cytosol. Ornithine transacetylase (EC 2.3.1.35), encoded by k141_58_70.
- Carbamoyl phosphate + Ornithine <-> L-Citrulline + H+ + Phosphate in the cytosol. Ornithine carbamoyltransferase, encoded by k141_58_67.
- Gly pro L C7H12N2O3 + H2O -> Glycine + H+ + L-Proline in the cytosol. Aminopeptidase, encoded by k141_71_38.
- H2O + Proline-histidine-glutamine tripeptide -> L-Glutamate + L-Histidine + L-Proline in the cytosol. Aminopeptidase, encoded by k141_71_38.
- H2O + Serine-glutamine-glycine tripeptide -> L-Glutamate + Glycine + L-Serine in the cytosol. Aminopeptidase, encoded by k141_71_38.
- 2 ATP + L-Glutamine + H2O + Bicarbonate -> 2 ADP + Carbamoyl phosphate + L-Glutamate + 2 H+ + Phosphate in the cytosol. Carbamoyl-phosphate synthase (glutamine-hydrolysing), encoded by k141_59_35 and k141_59_36.
- 5-O-(1-Carboxyvinyl)-3-phosphoshikimate -> Chorismate + Phosphate in the cytosol. Chorismate synthase, encoded by k141_69_34.
- O-Acetyl-L-serine + L-Homocysteine -> Acetate + L-Cystathionine + H+ in the cytosol. Cystathionine gamma-lyase, encoded by k141_58_162.
- 2-Dehydro-3-deoxy-D-arabino-heptonate 7-phosphate -> 3-Dehydroquinate + Phosphate in the cytosol. 3-dehydroquinate synthase, encoded by k141_69_33.
- ATP + L-Homoserine -> ADP + O-Phospho-L-homoserine + H+ in the cytosol. Homoserine kinase, encoded by k141_28_34.
- 3-Carboxy-2-hydroxy-4-methylpentanoate + NAD+ -> (2S)-2-isopropyl-3-oxosuccinate + H+ + NADH in the cytosol. 3-isopropylmalate dehydrogenase, encoded by k141_43_50.
- (2S)-2-isopropyl-3-oxosuccinate + H+ -> 4-Methyl-2-oxopentanoate + CO2 in the cytosol. (2S)-2-isopropyl-3-oxosuccinate decarboxylation (spontaneous), no gene assigned.
- L-Histidinol + NAD+ -> H+ + L-Histidinal + NADH in the cytosol. L-Histidinol NAD oxidoreductase, encoded by k141_48_4.
- H2O + L-Histidinal + NAD+ -> 2 H+ + L-Histidine + NADH in the cytosol. L-Histidinal NAD oxidoreductase, encoded by k141_48_4.
- S-Adenosyl-L-homocysteine + H+ + 5 Methyltetrahydropteroyltri L glutamate C25H36N8O12 <-> S-Adenosyl-L-methionine + Tetrahydropteroyltri L glutamate C24H34N8O12 in the cytosol. 5-methyltetrahydropteroyltriglutamate methyltransferase, encoded by k141_17_5.
- Glyceraldehyde 3-phosphate + L-Glutamine + Alpha-D-Ribose 5-phosphate -> L-Glutamate + 3 H2O + H+ + Phosphate + Pyridoxal 5'-phosphate in the cytosol. Pyridoxal-5-phosphate synthase, encoded by k141_58_151 and k141_58_152.
- Glyceraldehyde 3-phosphate + L-Glutamine + D-Ribulose 5-phosphate -> L-Glutamate + 3 H2O + H+ + Phosphate + Pyridoxal 5'-phosphate in the cytosol. Pyridoxal-5-phosphate synthase, encoded by k141_58_151 and k141_58_152.
- H2O + 1-(5-Phosphoribosyl)-ATP -> Diphosphate + 1-(5-Phosphoribosyl)-AMP + H+ in the cytosol. Phosphoribosyl-ATP pyrophosphatase, encoded by k141_7_16.
- 2-Methylbutanoyl-CoA + Phosphate -> 2 methylbutanoyl p + CoA in the cytosol. 2 oxobutanoyl coa phosphotransacetylation, encoded by k141_61_26.
- 2 methylbutanoyl p + ADP -> 2 methyl butanoic acid + ATP in the cytosol. 2 methylbutanoyl p acyl kinase, encoded by k141_61_25.
- Isovaleryl-CoA + Phosphate -> CoA + Isovaleryl phosphate in the cytosol. Isovaleryl coa phosphotransacetylation, encoded by k141_61_26.
- ADP + Isovaleryl phosphate -> 3 methylbutanoic acid + ATP in the cytosol. Isovaleryl p acyl kinase, encoded by k141_61_25.
- Isobutyryl-CoA + Phosphate -> CoA + Isobutyryl phosphate in the cytosol. Isobutyryl phosphotransacetylase, encoded by k141_61_26.
- ADP + Isobutyryl phosphate -> 2 methylpropanoic acid + ATP in the cytosol. Isobutyryl p acyl kinase, encoded by k141_61_25.
- 2 methylpropanoic acid [cytosol] + H+ [cytosol] <-> 2 methylpropanoic acid [extracellular space] + H+ [extracellular space]. 2 methylpropanoic acid transport H symport, no gene assigned.
- H2O + L-Threonine O-3-phosphate <-> Phosphate + L-Threonine in the cytosol. Phospho-threonine phosphatase, encoded by k141_40_16.

Genes: k141_46_9, k141_61_25, k141_25_132, k141_58_163, k141_69_13, k141_71_38, k141_58_65, k141_28_47, k141_59_35, k141_59_36, k141_69_34, k141_58_162, k141_69_33, k141_28_34, k141_43_50, k141_48_4, k141_17_5, k141_58_67, k141_58_70, k141_58_151, k141_58_152, k141_7_16, k141_61_26, k141_40_16